Taurine and hypotaurine metabolism in Alistipes finegoldii (metagenomic species pangenome msp_0089)
Subsystem of Gut microbiome atlas model msp_0089, a genome-scale metabolic model of Alistipes finegoldii (metagenomic species pangenome msp_0089). It holds 3 reactions.
The model file names no subsystems; reactions are grouped by the subsystem or pathway that their identifiers have in BiGG, VMH, KEGG or MetaCyc, so a group may be only a fragment of its pathway.

reaction | equation | compartment | EC | gene rule | PMID
ATP:acetate phosphotransferase | ADP + Acetylphosphate -> ATP + Acetate + H+ | cytosol | 2.7.2.1, 2.7.2.15 | - | -
3-Sulfoalanine carboxy-lyase | H+ + L-Cysteate -> CO2 + Taurine | cytosol | 4.1.1.15, 4.1.1.29 | - | -
3-Sulfino-L-alanine carboxy-lyase | H+ + 3-Sulfinoalanine -> CO2 + Hypotaurine | cytosol | 4.1.1.15, 4.1.1.29 | - | -